GCA_000012845.1 (dienerlab/2026_strain_course): PWY-8425
Organism: an organism or community that the file does not name
9 reactions and 1 gene.

reaction | equation | compartment | EC | gene rule | PMID
(3R)-3-Hydroxyacyl-CoA:NADP+ oxidoreductase | NADP + (R)-3-Hydroxyacyl-CoA ⇌ H+ + NADPH + 3-Oxoacyl-CoA | cytosol | 1.1.1.36 | - | -
3_Hydroxybutyryl_CoA_reductase | NAD + M_3_Hydroxybutyryl_CoA ⇌ 2 H+ + NADH + Acetoacetyl-CoA | cytosol | 1.1.1.36 | CP000140_1_1518 | -
(R)-3-Hydroxybutanoyl-CoA:NADP+ oxidoreductase | H+ + NADPH + Acetoacetyl-CoA → NADP + (R)-3-Hydroxybutanoyl-CoA | cytosol | 1.1.1.36 | CP000140_1_1518 | -
(S)-3-Hydroxybutanoyl-CoA:NADP+ oxidoreductase | 2 H+ + NADPH + Acetoacetyl-CoA → NADP + 3-Hydroxybutanoyl-CoA | cytosol | 1.1.1.36 | CP000140_1_1518 | -
(3R)-3-Hydroxyacyl-CoA:NADP+ oxidoreductase | H+ + NADPH + 3-Oxodecanoyl-CoA ⇌ NADP + (R)-Hydroxydecanoyl-CoA | cytosol | 1.1.1.36 | CP000140_1_1518 | -
(R)-Hydroxyacyl-CoA:NADP oxidoreductase | H+ + NADPH + 3-Oxododecanoyl-CoA ⇌ NADP + (R)-3-Hydroxydodecanoyl-CoA | cytosol | 1.1.1.36 | CP000140_1_1518 | -
(3R)-3-Hydroxyacyl-CoA:NADP+ oxidoreductase | H+ + NADPH + 3-Oxotetradecanoyl-CoA ⇌ NADP + (R)-3-hydroxytetradecanoyl-coa | cytosol | 1.1.1.36 | CP000140_1_1518 | -
(3R)-3-Hydroxyacyl-CoA:NADP+ oxidoreductase | H+ + NADPH + 3-Oxohexanoyl-CoA ⇌ NADP + (R)-Hydroxyhexanoyl-CoA | cytosol | 1.1.1.36 | CP000140_1_1518 | -
(3R)-3-Hydroxyacyl-CoA:NADP+ oxidoreductase | H+ + NADPH + 3-Oxooctanoyl-CoA ⇌ NADP + (R)-Hydroxyoctanoyl-CoA | cytosol | 1.1.1.36 | CP000140_1_1518 | -